A KEGG organism pathway
Organism: Vibrio parahaemolyticus BB22OP (Prokaryotes > Bacteria > other Gammaproteobacteria > Vibrio)
Genes are placed on KEGG's reference pathway by orthology. The organism may not use every step.

Interactions and regulation (reference wiring, genes placed by orthology)
Orthophosphate is linked to the complex of VPBB_A1331 [pstB]/VPBB_0550 [pstB] + VPBB_A1332 [pstA]/VPBB_0549 [pstA] + VPBB_A1333 [pstC]/VPBB_0548 [pstC] + VPBB_A1334 [pstS]/VPBB_A0552 [pstS]/VPBB_0545 [pstS] (relation type not given).
Tungstate is linked to the complex of VPBB_1407 [tupB] + VPBB_1408 [tupA] (relation type not given).
Nitrate/Nitrite/Cyanate is linked to the complex of VPBB_A0962 [nrtC] + VPBB_A0963 [nrtB] + VPBB_A0964 [nrtA] (relation type not given).
4-Amino-5-hydroxymethyl-2-methylpyrimidine/N-Formyl-4-amino-5-aminomethyl-2-methylpyrimidine is linked to the complex of VPBB_A0126 [thiZ] + VPBB_A0125 [thiX] + VPBB_A0124 [thiY] (relation type not given).
L-Arginine is linked to the complex of VPBB_A0585 [artP] + VPBB_A0587 [artQ] + VPBB_A0588 [artM] + VPBB_A0586 [artI] (relation type not given).
Spermidine/Putrescine is linked to the complex of VPBB_1435 [potA] + VPBB_1434 [potB] + VPBB_1431 [potD]/VPBB_1432 [potD]/VPBB_A0339 [potD] (relation type not given).
Thiamine is linked to the complex of VPBB_0328 [thiQ] + VPBB_0327 [thiP] + VPBB_0326 [thiB] (relation type not given).
Fe3+ is linked to the complex of VPBB_A0219 [afuC]/VPBB_2315 [afuC] + VPBB_A0220 [afuB]/VPBB_2316 [afuB] + VPBB_A0218 [afuA]/VPBB_2317 [afuA] (relation type not given).
Molybdate is linked to the complex of VPBB_A0543 [modF] + VPBB_A0851 [modC] + VPBB_A0852 [modA] (relation type not given).
L-Amino acid is linked to the complex of VPBB_1482 [aapP] + VPBB_1481 [aapM] + VPBB_1480 [aapQ] + VPBB_1479 [aapJ] (relation type not given).
Lipoprotein is linked to the complex of VPBB_0931 [lolD] + VPBB_0930 [lolC_E_F]/VPBB_0932 [lolC_E_F] (relation type not given).
L-Arginine/L-Ornithine is linked to the complex of VPBB_0949 [aotP] + VPBB_0951 [aotQ] + VPBB_0952 [aotM] + VPBB_0950 [aotJ] (relation type not given).
S-Methyl-L-cysteine is linked to the complex of VPBB_0006 [yxeO] + VPBB_0007 [yxeN] + VPBB_0008 [yxeM] (relation type not given).
Lipopolysaccharide is linked to the complex of VPBB_2488 [lptB] + VPBB_2462 [lptG] + VPBB_2463 [lptF] (relation type not given).
Heme is linked to the complex of VPBB_2041 [ccmA] + VPBB_2040 [ccmB] + VPBB_2039 [ccmC] (relation type not given).
Maltose/Maltodextrin is linked to the complex of VPBB_A1275 [malK] + VPBB_A1272 [malG] + VPBB_A1273 [malF] + VPBB_A1274 [malE] (relation type not given).
Betaine/Choline/L-Proline is linked to the complex of VPBB_1585 [proV]/VPBB_A1013 [proV] + VPBB_1586 [proW]/VPBB_A1014 [proW] + VPBB_A1015 [proX]/VPBB_1587 [proX] (relation type not given).
Galactose oligosaccharide/Cyclomaltodextrin/Maltodextrin is linked to VPBB_A1275 [malK] (relation type not given).
L-Valine/L-Leucine/L-Isoleucine is linked to the complex of VPBB_A1048 [livF] + VPBB_A1053 [livG] + VPBB_A1050 [livM] + VPBB_A1051 [livH] + VPBB_A1049 [livK] (relation type not given).
Mannitol/D-Sorbitol is linked to VPBB_A1275 [malK] (relation type not given).
D-Methionine is linked to the complex of VPBB_0677 [metN] + VPBB_0675 [metQ]/VPBB_0386 [metQ] (relation type not given).
Oligopeptide is linked to the complex of VPBB_A1365 [oppF]/VPBB_1923 [oppF]/VPBB_1265 [oppF] + VPBB_1924 [oppD]/VPBB_1266 [oppD] + VPBB_1925 [oppC]/VPBB_1267 [oppC] + VPBB_1926 [oppB]/VPBB_1268 [oppB] + VPBB_1927 [oppA]/VPBB_A1588 [oppA]/VPBB_1269 [oppA] (relation type not given).
alpha,alpha-Trehalose/Maltose is linked to VPBB_A1275 [malK] (relation type not given).
Fe(III)dicitrate is linked to the complex of VPBB_A1519 [fecB] + VPBB_A1518 [fecC] + VPBB_A1516 [fecE] + VPBB_A1517 [fecD] (relation type not given).
Phospholipid is linked to the complex of VPBB_2482 [mlaE] + VPBB_2480 [mlaC] + VPBB_2481 [mlaD] (relation type not given).
Vitamin B12 is linked to the complex of VPBB_1236 [btuD] + VPBB_1235 [btuC] + VPBB_0456 [btuF] (relation type not given).
Fe(III)hydroxamate is linked to the complex of VPBB_A1310 [fhuD] + VPBB_A1311 [fhuB] + VPBB_A1309 [fhuC] (relation type not given).
D-Glucose/D-Mannose is linked to VPBB_A1527 [gtsA] (relation type not given).
Zinc cation is linked to the complex of VPBB_0809 [znuC] + VPBB_0808 [znuB]/VPBB_A0153 [znuB] + VPBB_0810 [znuA]/VPBB_A0151 [znuA] (relation type not given).
L-Arabinose is linked to the complex of VPBB_A1534 [araG] + VPBB_A1533 [araH] + VPBB_A1535 [araF] (relation type not given).
AI-2/D-Ribose/D-Xylose is linked to the complex of VPBB_A0990 [rbsA] + VPBB_A0989 [rbsC] + VPBB_A0988 [rbsB] (relation type not given).

Genes
VPBB_1408: ABC-type tungstate transport system, periplasmic binding protein [K05772]
VPBB_1407: ABC-type tungstate transport system, permease protein [K05773]
VPBB_A0964: Nitrate ABC transporter nitrate-binding protein [K15576]
VPBB_A0963: Nitrate ABC transporter permease protein [K15577]
VPBB_A0962: Nitrate ABC transporter ATP-binding protein [K15578; EC 7.3.2.4]
VPBB_A0124: Hydroxymethylpyrimidine ABC transporter substrate-binding component [K15598]
VPBB_A0125: Hydroxymethylpyrimidine ABC transporter transmembrane component [K15599]
VPBB_A0126: Hydroxymethylpyrimidine ABC transporter ATPase component [K15600]
VPBB_A0852: Molybdenum ABC transporter periplasmic molybdenum-binding protein ModA [K02020]
VPBB_A0851: Molybdenum transport ATP-binding protein ModC [K02017; EC 7.3.2.5]
VPBB_A0543: ATP-binding component of molybdate transport system [K05776]
VPBB_A0218: Ferric iron ABC transporter iron-binding protein [K02012]
VPBB_2317: Ferric iron ABC transporter, iron-binding protein [K02012]
VPBB_A0220: Ferric iron ABC transporter permease protein [K02011]
VPBB_2316: Ferric iron ABC transporter, permease protein [K02011]
VPBB_A0219: Ferric iron ABC transporter ATP-binding protein [K02010; EC 7.2.2.7]
VPBB_2315: Ferric iron ABC transporter, ATP-binding protein [K02010; EC 7.2.2.7]
VPBB_0326: Thiamin ABC transporter, substrate-binding component [K02064]
VPBB_0327: Thiamin ABC transporter, transmembrane component [K02063]
VPBB_0328: Thiamin ABC transporter, ATPase component [K02062; EC 7.6.2.15]
VPBB_1431: ABC transporter, periplasmic spermidine putrescine-binding protein PotD [K11069]
VPBB_1432: ABC transporter, periplasmic spermidine putrescine-binding protein PotD [K11069]
VPBB_A0339: ABC transporter periplasmic spermidine putrescine-binding protein PotD [K11069]
VPBB_1434: Spermidine Putrescine ABC transporter permease component PotB [K11071]
VPBB_1435: Putrescine transport ATP-binding protein PotA [K11072; EC 7.6.2.11]
VPBB_A1015: L-proline glycine betaine binding ABC transporter protein ProX [K02002]
VPBB_1587: L-proline glycine betaine binding ABC transporter protein ProX [K02002]
VPBB_1586: L-proline glycine betaine ABC transport system permease protein ProW [K02001]
VPBB_A1014: L-proline glycine betaine ABC transport system permease protein ProW [K02001]
VPBB_1585: L-proline glycine betaine ABC transport system permease protein ProV [K02000; EC 7.6.2.9]
VPBB_A1013: L-proline glycine betaine ABC transport system permease protein ProV [K02000; EC 7.6.2.9]
VPBB_A1274: ABC transporter substrate binding periplasmic protein MalE [K10108]
VPBB_A1273: ABC transporter permease protein MalF [K10109]
VPBB_A1272: ABC transporter permease protein MalG [K10110]
VPBB_A1275: transport ATP-binding protein MalK [K10111; EC 7.5.2.-]
VPBB_2480: putative ABC transporter, auxiliary component YrbC [K07323]
VPBB_2481: putative ABC transporter, periplasmic component YrbD [K02067]
VPBB_2482: putative ABC transporter, permease component YrbE [K02066]
VPBB_A1527: ABC-type sugar transport system periplasmic component [K17315]
VPBB_A0988: Ribose ABC transport system periplasmic ribose-binding protein RbsB [K10439]
VPBB_A0989: Ribose ABC transport system permease protein RbsC [K10440]
VPBB_A0990: Ribose ABC transport system ATP-binding protein RbsA [K10441; EC 7.5.2.7]
VPBB_A0991: Ribose ABC transport system high affinity permease RbsD [K06726; EC 5.4.99.62]
VPBB_A1535: L-arabinose-binding periplasmic protein precursor AraF [K10537]
VPBB_A1533: L-arabinose transport system permease protein [K10538]
VPBB_A1534: L-arabinose transport ATP-binding protein AraG [K10539; EC 7.5.2.12]
VPBB_A1334: Phosphate ABC transporter periplasmic phosphate-binding protein PstS [K02040]
VPBB_A0552: Phosphate ABC transporter periplasmic phosphate-binding protein PstS [K02040]
VPBB_0545: Phosphate ABC transporter, periplasmic phosphate-binding protein PstS [K02040]
VPBB_A1333: Phosphate transport system permease protein PstC [K02037]
VPBB_0548: Phosphate transport system permease protein PstC [K02037]
VPBB_A1332: Phosphate transport system permease protein PstA [K02038]
VPBB_0549: Phosphate transport system permease protein PstA [K02038]
VPBB_A1331: Phosphate transport ATP-binding protein PstB [K02036; EC 7.3.2.1]
VPBB_0550: Phosphate transport ATP-binding protein PstB [K02036; EC 7.3.2.1]
VPBB_A0586: Arginine ABC transporter periplasmic arginine-binding protein ArtI [K09997]
VPBB_A0588: Arginine ABC transporter permease protein ArtM [K09998]
VPBB_A0587: Arginine ABC transporter permease protein ArtQ [K09999]
VPBB_A0585: Arginine ABC transporter ATP-binding protein ArtP [K10000; EC 7.4.2.1]
VPBB_1479: Glutamate Aspartate periplasmic binding protein precursor GltI [K09969]
VPBB_1480: Glutamate Aspartate transport system permease protein GltJ [K09970]
VPBB_1481: Glutamate Aspartate transport system permease protein GltK [K09971]
VPBB_1482: ABC-type polar amino acid transport system, ATPase component [K09972; EC 7.4.2.1]
VPBB_0008: Amino acid ABC transporter, periplasmic amino acid-binding portion [K16961]
VPBB_0007: Amino acid ABC transporter, permease protein [K16962]
VPBB_0006: ABC-type polar amino acid transport system, ATPase component [K16963]
VPBB_0950: Lysine-arginine-ornithine-binding periplasmic protein precursor [K10022]
VPBB_0952: Histidine ABC transporter, permease protein HisM [K10023]
VPBB_0951: Arginine ornithine ABC transporter, permease protein AotQ [K10024]
VPBB_0949: Arginine ornithine ABC transporter, ATP-binding protein AotP [K10025; EC 7.4.2.1]
VPBB_A1049: Branched-chain amino acid ABC transporter amino acid-binding protein [K01999]
VPBB_A1051: High-affinity branched-chain amino acid transport system permease protein LivH [K01997]
VPBB_A1050: Branched-chain amino acid transport system permease protein LivM [K01998]
VPBB_A1053: Branched-chain amino acid transport ATP-binding protein LivG [K01995]
VPBB_A1048: Branched-chain amino acid transport ATP-binding protein LivF [K01996]
VPBB_0675: Methionine ABC transporter substrate-binding protein [K02073]
VPBB_0386: Methionine ABC transporter substrate-binding protein [K02073]
VPBB_0677: Methionine ABC transporter ATP-binding protein [K02071]
VPBB_1927: Oligopeptide ABC transporter, periplasmic oligopeptide-binding protein OppA [K15580]
VPBB_A1588: Oligopeptide ABC transporter periplasmic oligopeptide-binding protein OppA [K15580]
VPBB_1269: Oligopeptide ABC transporter, periplasmic oligopeptide-binding protein OppA [K15580]
VPBB_1926: Oligopeptide transport system permease protein OppB [K15581]
VPBB_1268: Oligopeptide transport system permease protein OppB [K15581]
VPBB_1925: Oligopeptide transport system permease protein OppC [K15582]
VPBB_1267: Oligopeptide transport system permease protein OppC [K15582]
VPBB_A1365: ABC transporter ATP-binding protein [K10823]
VPBB_1924: Oligopeptide transport ATP-binding protein OppD [K15583]
VPBB_1266: Oligopeptide transport ATP-binding protein OppD [K15583]
VPBB_1923: Oligopeptide transport ATP-binding protein OppF [K10823]
VPBB_1265: Oligopeptide transport ATP-binding protein OppF [K10823]
VPBB_1097: Peptide transport periplasmic protein sapA [K19226]
VPBB_1096: Peptide transport system permease protein sapB [K19227]
VPBB_1095: Peptide transport system permease protein sapC [K19228]
VPBB_1094: Peptide transport system ATP-binding protein SapD [K19229]
VPBB_1861: Oligopeptide ABC transporter, periplasmic oligopeptide-binding protein OppA [K13893]
VPBB_0162: ABC-type oligopeptide transport system, periplasmic component [K13893]
VPBB_0160: Oligopeptide transport system permease protein OppB [K13894]
VPBB_0161: Oligopeptide transport system permease protein OppC [K13895]
VPBB_A1519: Ferrichrome ABC transporter periplasmic iron-binding protein PvuB [K23181]
VPBB_A1517: Ferrichrome ABC transporter (permease) PvuD [K23182]
VPBB_A1518: Ferrichrome ABC transporter (permease) PvuC [K23183]
VPBB_A1516: Ferrichrome ABC transporter (ATP binding subunit) PvuE [K23184; EC 7.2.2.18]
VPBB_A1310: Ferrichrome-binding periplasmic protein precursor [K23227]
VPBB_A1311: Ferrichrome transport system permease protein FhuB [K23228]
VPBB_A1309: Ferrichrome transport ATP-binding protein FhuC [K10829; EC 7.2.2.16]
VPBB_0456: Vitamin B12 ABC transporter, B12-binding component BtuF [K06858]
VPBB_1235: Vitamin B12 ABC transporter, permease component BtuC [K06073]
VPBB_1236: Vitamin B12 ABC transporter, ATPase component BtuD [K06074; EC 7.6.2.8]
VPBB_0810: Zinc ABC transporter, periplasmic-binding protein ZnuA [K09815]
VPBB_A0151: Cation ABC transporter periplasmic cation-binding protein [K09815]
VPBB_0808: Zinc ABC transporter, inner membrane permease protein ZnuB [K09816]
VPBB_A0153: ABC transporter in pyoverdin gene cluster permease component [K09816]
VPBB_0809: Zinc ABC transporter, ATP-binding protein ZnuC [K09817; EC 7.2.2.20]
VPBB_0930: Lipoprotein releasing system transmembrane protein LolC [K09808]
VPBB_0932: Lipoprotein releasing system transmembrane protein LolE [K09808]
VPBB_0931: Lipoprotein releasing system ATP-binding protein LolD [K09810; EC 7.6.2.-]
VPBB_2038: Cytochrome c-type biogenesis protein CcmD, interacts with CcmCE [K02196]
VPBB_2039: Cytochrome c-type biogenesis protein CcmC, putative heme lyase for CcmE [K02195]
VPBB_2040: ABC transporter involved in cytochrome c biogenesis, CcmB subunit [K02194]
VPBB_2041: ABC transporter involved in cytochrome c biogenesis, ATPase component CcmA [K02193; EC 7.6.2.5]
VPBB_2463: putative permease [K07091]
VPBB_2462: putative Permease [K11720]
VPBB_2488: Lipopolysaccharide ABC transporter, ATP-binding protein LptB [K06861; EC 7.5.2.5]
VPBB_2792: Cell division protein FtsX [K09811]
VPBB_2793: Cell division transporter, ATP-binding protein FtsE [K09812]
VPBB_0935: Lipid A export ATP-binding protein [K11085; EC 7.5.2.6]
VPBB_1343: putative ATP-binding component of a transport system [K18890]
VPBB_A1567: ABC transporter ATP-binding protein [K18893]
VPBB_A1307: ABC transporter ATP-binding protein [K18893]
VPBB_A1585: ABC transporter transmembrane region [K12541]
VPBB_A1317: putative transport protein MfpB [K12536]
VPBB_1173: Transport ATP-binding protein CydD [K16013]
VPBB_A0206: Macrolide export protein MacB [K05685; EC 7.6.2.-]

The pathway described above: ABC transporters - Vibrio parahaemolyticus BB22OP
KEGG pathway vpb02010
Class: Environmental Information Processing > Membrane transport
